One subsystem of AGORA2 Dorea formicigenerans ATCC 27755, a genome-scale metabolic model of Dorea formicigenerans ATCC 27755, version 2.01: 5 reactions and 4 genes.

1. Dimethylallyltranstransferase, EC 2.5.1.1
   Dimethylallyl diphosphate + Isopentenyl diphosphate => Geranyl diphosphate + Diphosphate  (cytosol)
   Genes: unknown genes and g.1356.peg.2130
   Rhea 22411; KEGG R01658; MetaNetX MNXR97512

2. Geranyltranstransferase, EC 2.5.1.10
   Geranyl diphosphate + Isopentenyl diphosphate => Farnesyl diphosphate + Diphosphate  (cytosol)
   Genes: unknown genes and g.1356.peg.2130) or g.1356.peg.2130
   Rhea 19364; KEGG R02003; MetaNetX MNXR99634

3. Farnesyltranstransferase, EC 2.5.1.29
   Farnesyl diphosphate + Isopentenyl diphosphate => 2-trans,6-trans,10-trans-geranylgeranyl diphosphate(3-) + Diphosphate  (cytosol)
   Genes: g.1356.peg.942
   MetaNetX MNXR55435

4. Farnesyltranstransferase (Trans, Trans, Cis-Geranylgeranyl Diphosphate-Generating), EC 2.5.1.-
   Farnesyl diphosphate + Isopentenyl diphosphate => Diphosphate + trans,trans,cis-Geranylgeranyl diphosphate  (cytosol)
   Genes: g.1356.peg.2384
   MetaNetX MNXR99666

5. (S)-2,3-epoxysqualene synthase, EC 5.4.99.7
   lanosterol => (S)-2,3-epoxysqualene  (cytosol)
   Genes: g.1356.peg.2894
   MetaNetX MNXR3256

Subsystem: Cholesterol metabolism